326522.8 (emmamglass/ProbioticsAndWomensHealth): Carotenoid biosynthesis
Organism: Neisseria animaloris
8 reactions and 3 genes.
The model file names no subsystems; reactions are grouped by the subsystem or pathway that their identifiers have in BiGG, VMH, KEGG or MetaCyc, so a group may be only a fragment of its pathway.
The model names genes by KEGG entries, such as suam:BOO69_19420. These are probably homologs, not this organism's own genes.

1. S-Adenosyl-L-Methionine:Demethylspheroidene O-Methyltransferase, EC 2.1.1.-, 2.1.1.210
   3,4-Dehydrorhodopin + S-Adenosyl-L-methionine ⇌ Anhydrorhodovibrin + S-Adenosyl-homocysteine + H+  (cytosol)
   Genes: suam:BOO69_19420

2. S-Adenosyl-L-Methionine:Demethylspheroidene O-Methyltransferase, EC 2.1.1.-, 2.1.1.210
   Hydroxyspirilloxanthin + S-Adenosyl-L-methionine ⇌ Spirilloxanthin + S-Adenosyl-homocysteine + H+  (cytosol)
   Genes: suam:BOO69_19420

3. S-Adenosyl-L-Methionine:Demethylspheroidene O-Methyltransferase, EC 2.1.1.210
   Rhodopin + S-Adenosyl-L-methionine ⇌ 3,4-Dihydroanhydrorhodovibrin + S-Adenosyl-homocysteine + H+  (cytosol)
   Genes: suam:BOO69_19420

4. S-Adenosyl-L-Methionine:Demethylspheroidene O-Methyltransferase, EC 2.1.1.210
   3',4'-Dihydrorhodovibrin + S-Adenosyl-L-methionine ⇌ 3,4,3',4'-Tetrahydrospirilloxanthin + S-Adenosyl-homocysteine + H+  (cytosol)
   Genes: suam:BOO69_19420

5. S-Adenosyl-L-Methionine:Demethylspheroidene O-Methyltransferase, EC 2.1.1.210
   Demethylspheroidene + S-Adenosyl-L-methionine ⇌ Spheroidene + S-Adenosyl-homocysteine + H+  (cytosol)
   Genes: suam:BOO69_19420

6. Prephytoene-Diphosphate Synthase, EC 2.5.1.32, 2.5.1.99
   2 Geranylgeranyl diphosphate → PPi + H+ + Prephytoene diphosphate  (cytosol)
   Genes: nzo:SAMEA4504057_1350 or azo:azo1883

7. Prephytoene-Diphosphate Synthase, EC 2.5.1.32
   Prephytoene diphosphate ⇌ 15-cis-Phytoene + PPi + H+  (cytosol)
   Genes: nzo:SAMEA4504057_1350 or azo:azo1883

8. PSase, EC 2.5.1.32
   Prephytoene diphosphate ⇌ Phytoene + PPi + H+  (cytosol)
   Genes: nzo:SAMEA4504057_1350 or azo:azo1883